Cardiolipin Biosynthesis CL(12:0/14:0/16:0/28:1(9Z)) (SMP0005414, PW006212)

Organism: Saccharomyces cerevisiae
Category: Metabolite Pathway / Metabolic

Steps:
1. Hydrogen Ion + Glycerone phosphate + NADPH => NADP + Glycerol 3-phosphate
2. (2E)-Hexadecenoyl-CoA + Glycerol 3-phosphate => Coenzyme A + 1-palmitoylglycerol 3-phosphate; enzyme: Glycerol-3-phosphate O-acyltransferase (GPT2, SCT1)
3. Palmityl-CoA + 1-palmitoylglycerol 3-phosphate => Coenzyme A + PA(12:0/14:0); enzyme: oleoyl-CoA: lysophosphatidate acyltransferase (LOA1, ALE1, TGL4, SLC1, TGL5)
4. Transport: PA(12:0/14:0) [Mitochondrial Outer Membrane] => PA(12:0/14:0) [Inner Membrane]; transporter: Ups1/Mdm35p heterodimer (UPS1, MDM35)
5. Transport: PA(12:0/14:0) [Endoplasmic Reticulum] => PA(12:0/14:0) [Mitochondrial Outer Membrane]; transporter: ERMES COMPLEX (MMM1, MDM12, MDM10, MDM34)
6. Cytidine triphosphate + Hydrogen Ion + PA(12:0/14:0) => CDP-DG(12:0/14:0) + Pyrophosphate; enzyme: Phosphatidate cytidylyltransferase (CDS1, TAM41); EC 2.7.7.41
7. CDP-DG(12:0/14:0) + Glycerol 3-phosphate => Cytidine monophosphate + PGP(16:0/16:0) + Hydrogen Ion; enzyme: CDP-diacylglycerol--glycerol-3-phosphate 3-phosphatidyltransferase (PGS1); EC 2.7.8.5
8. Water + PGP(16:0/16:0) => PG(16:0/16:0) + Phosphate; enzyme: Phosphatidylglycerophosphatase GEP4, mitochondrial (GEP4); EC 3.1.3.27
9. PG(16:0/16:0) + CDP-DG(16:0/28:1(9Z)) => Cytidine monophosphate + CL(12:0/14:0/16:0/28:1(9Z)) + Hydrogen Ion; enzyme: Cardiolipin synthase (CMP-forming) (CRD1); EC 2.7.8.41
10. CL(12:0/14:0/16:0/28:1(9Z)) => CL(12:0/14:0/16:0/28:1(9Z)) (the change is not specified)
11. CL(12:0/14:0/16:0/28:1(9Z)) => 1-MLCL(0:0/12:0/14:0/16:0); enzyme: lipase Cldp1 (CENPK1137D_3078)
12. 1-MLCL(0:0/12:0/14:0/16:0) => 2-MLCL(12:0/14:0/16:0/0:0)
13. 2-MLCL(12:0/14:0/16:0/0:0) => 2-MLCL(12:0/14:0/16:0/0:0) (the change is not specified)
14. 2-MLCL(12:0/14:0/16:0/0:0) => CL(12:0/14:0/16:0/28:1(9Z)); enzyme: transacylase Taz1p (CENPK1137D_1833)

Proteins:
Glycerol-3-phosphate O-acyltransferase 2 (GPT2, P36148); Glycerol-3-phosphate O-acyltransferase 1 (SCT1, P32784); acyl-CoA:lyso-phospholipid acyltransferase (ALE1, Q08548); Probable 1-acyl-sn-glycerol-3-phosphate acyltransferase (SLC1, P33333); Lipase 4 (TGL4, P36165); Lysophosphatidic acid:oleoyl-CoA acyltransferase 1 (LOA1, Q06508); Lipase 5 (TGL5, Q12043); CDP-diacylglycerol--glycerol-3-phosphate 3-phosphatidyltransferase (PGS1, P25578); Phosphatidate cytidylyltransferase, mitochondrial (TAM41, P53230); Phosphatidylglycerophosphatase GEP4, mitochondrial (GEP4, P38812); Protein UPS1, mitochondrial (UPS1, Q05776); Mitochondrial distribution and morphology protein 34 (MDM34, P53083); Phosphatidate cytidylyltransferase (CDS1, P38221); Mitochondrial distribution and morphology protein 35 (MDM35, O60200); Maintenance of mitochondrial morphology protein 1 (MMM1, P41800); Mitochondrial distribution and morphology protein 10 (MDM10, P18409); Mitochondrial distribution and morphology protein 12 (MDM12, Q92328); Cardiolipin synthase (CMP-forming) (CRD1, Q07560); lipase Cldp1 (CENPK1137D_3078, N1P9W4); transacylase Taz1p (CENPK1137D_1833, N1NWI7)

Metabolites:
(2E)-Hexadecenoyl-CoA; 1-MLCL(0:0/12:0/14:0/16:0); 1-palmitoylglycerol 3-phosphate; 2-MLCL(12:0/14:0/16:0/0:0); CDP-DG(12:0/14:0); CDP-DG(16:0/28:1(9Z)); CL(12:0/14:0/16:0/28:1(9Z)); Coenzyme A; Cytidine monophosphate; Cytidine triphosphate; Glycerol 3-phosphate; Glycerone phosphate; Hydrogen Ion; NADP; NADPH; PA(12:0/14:0); PG(16:0/16:0); PGP(16:0/16:0); Palmityl-CoA; Phosphate; Pyrophosphate; Water

Description:
The biosynthesis of cardiolipin (CL) begins in the endoplasmic reticulum. Glycerone phosphate interacts with an NADPH resulting in the release of NADP and glycerol 3-phosphate. Glycerol 3-phosphate reacts with glycerol-3-phosphate O-acyltransferase resulting in the release of 1-acyl-sn-glycerol 3-phosphate (lysophosphatidic acid or LysoPA). The resulting compound reacts with an acyl-CoA via lysophosphatidate acyltransferase, resulting in the release of a phosphatidic acid (PA or 1,2-diacyl-sn-glycerol 3-phosphate). Phosphatidic acid is transported to the mitochondrial outer membrane. Once in, it gets transported into the mitochondrial inner membrane. The phosphatidic acid reacts with cytidine triphosphate through a phosphatidate cytidyltransferase resulting in the release of a CDP-diacylglycerol (CDP-DG). The resulting compound reacts with a glycerol 3-phosphate through a CDP-diacylglycerol-glycerol-3-phosphate 3-phosphatidyltransferase resulting in the release of cytidine monophosphate and phosphatidylglycerophosphate (PGP). PGP reacts with phosphatidylglycerophosphatase GEP4 resulting in the release of phosphatidylglycerol (PG). PG reacts with a CDP-DG through a cardiolipin synthase resulting in the release of CL and cytidine monophosphate. Cardiolipin remodelling begins with the removal of an acyl chain to form 1-monolysocardiolipin (1-MLCL) via the lipase Cld1p. This is followed by the enzyme Taz1p transferring an acyl chain from a phospholipid (e.g. phosphatidylcholine) to reform cardiolipin.

References:
PMID 8196651, PMID 7961476, PMID 15210723, PMID 7476212, PMID 8789261, PMID 9169874, PMID 11544256, PMID 8196765, PMID 24374639, PMID 7608137, PMID 1332308, PMID 8972579, PMID 8203164